AGORA2 Enterococcus faecalis SS 6: genome-scale metabolic model of Enterococcus faecalis SS 6 (version 2.01)
AGORA2 reconstructs the metabolism of human-associated microbes: drafts from KBase/ModelSEED refined with the DEMETER pipeline (Heinken et al. 2023, PMID 36658342).

The model has 1244 reactions, 1069 metabolites and 790 genes. Metabolites by compartment: cytosol 904, extracellular space 165.

Subsystems (reactions, genes):
- Exchange/demand reaction: 180, 117
- Transport, extracellular: 176, 185
- Glycerophospholipid metabolism: 156, 24
- Fatty acid synthesis: 109, 6
- Nucleotide interconversion: 70, 35
- Cell wall biosynthesis: 64, 27
- Glycolysis/gluconeogenesis: 30, 38
- Ubiquinone and other terpenoid-quinone biosynthesis: 24, 11
- Folate metabolism: 22, 15
- Pyrimidine synthesis: 22, 15
- Pentose phosphate pathway: 21, 17
- Peptide metabolism: 18, 2
- Pyruvate metabolism: 17, 22
- Valine, leucine, and isoleucine metabolism: 16, 8
- Pyrimidine catabolism: 16, 12
- Arginine and proline metabolism: 15, 19
- Purine catabolism: 12, 12
- Methionine and cysteine metabolism: 12, 18
- Terpenoid backbone biosynthesis: 12, 5
- Vitamin B12 metabolism: 11, 1
- Purine synthesis: 11, 13
- Glycine, serine, alanine, and threonine metabolism: 11, 9
- Reactions with no subsystem: 11, 10
- Starch and sucrose metabolism: 11, 12
- Phenylalanine metabolism: 11, 15
- NAD metabolism: 11, 9
- Galactose metabolism: 10, 17
- Aminosugar metabolism: 10, 13
- Fructose and mannose metabolism: 10, 8
- Inositol phosphate metabolism: 9, 6
- CoA synthesis: 9, 10
- Thiamine metabolism: 9, 10
- Lysine metabolism: 7, 8
- Glutamate metabolism: 7, 8
- Heme synthesis: 7, 2
- Pentose and glucuronate interconversions: 6, 7
- Alanine and aspartate metabolism: 6, 7
- Drug metabolism: 6, 7
- Vitamin B2 metabolism: 6, 6
- Tyrosine metabolism: 5, 7
- Squalene and cholesterol synthesis: 5, 5
- Propanoate metabolism: 4, 4
- Nucleotide salvage pathway: 4, 4
- Glutathione metabolism: 4, 4
- Citric acid cycle: 4, 5
- Cholesterol metabolism: 4, 5
- Urea cycle: 4, 2
- Vitamin B6 metabolism: 3, 3
- Fatty acid oxidation: 3, 5
- Butanoate metabolism: 3, 2
- Plant polysaccharide degradation: 3, 0
- Glyoxylate and dicarboxylate metabolism: 3, 2
- ROS detoxification: 3, 3
- Nucleotide sugar metabolism: 2, 2
- tRNA Charging: 2, 1
- Selenoamino acid metabolism: 2, 2
- Unassigned: 2, 5
- Benzoate degradation: 1, 1
- Aminobenzoate degradation: 1, 1
- Ascorbate and aldarate metabolism: 1, 1
- Biotin metabolism: 1, 3
- Heparan sulfate degradation: 1, 1
- Tetrahydrobiopterin metabolism: 1, 1
- Miscellaneous: 1, 0
- Biosynthesis of siderophore group nonribosomal peptides: 1, 2
- Oxidative phosphorylation: 1, 1
- Lipoate metabolism: 1, 2
- Lipopolysaccharide biosynthesis: 1, 1
- Others: 1, 1
- Sulfur metabolism: 1, 2